Cardiolipin Biosynthesis CL(18:0/22:5(4Z,7Z,10Z,13Z,16Z)/20:3(11Z,14Z,17Z)/14:0) (SMP0651289)

Organism: Rattus norvegicus
Category: Metabolite Pathway / Metabolic
Propagated by homology from SMP0213409

Summary:
Cardiolipin (CL) is an important component of the inner mitochondrial membrane where it constitutes about 20% of the total lipid composition. It is essential for the optimal function of numerous enzymes that are involved in mitochondrial energy metabolism (Wikipedia). Cardiolipin biosynthesis occurs mainly in the mitochondria, but there also exists an alternative synthesis route for CDP-diacylglycerol that takes place in the endoplasmic reticulum. This second route may supplement this pathway. All membrane-localized enzymes are coloured dark green in the image. First, dihydroxyacetone phosphate (or glycerone phosphate) from glycolysis is used by the cytosolic enzyme glycerol-3-phosphate dehydrogenase [NAD(+)] to synthesize sn-glycerol 3-phosphate. Second, the mitochondrial outer membrane enzyme glycerol-3-phosphate acyltransferase esterifies an acyl-group to the sn-1 position of sn-glycerol 3-phosphate to form 1-acyl-sn-glycerol 3-phosphate (lysophosphatidic acid or LPA). Third, the enzyme 1-acyl-sn-glycerol-3-phosphate acyltransferase converts LPA into phosphatidic acid (PA or 1,2-diacyl-sn-glycerol 3-phosphate) by esterifying an acyl-group to the sn-2 position of the glycerol backbone. PA is then transferred to the inner mitochondrial membrane to continue cardiolipin synthesis. Fourth, magnesium-dependent phosphatidate cytidylyltransferase catalyzes the conversion of PA into CDP-diacylglycerol. Fifth, CDP-diacylglycerol--glycerol-3-phosphate 3-phosphatidyltransferase synthesizes phosphatidylglycerophosphate (PGP). Sixth, phosphatidylglycerophosphatase and protein-tyrosine phosphatase dephosphorylates PGP to form phosphatidylglycerol (PG). Last, cardiolipin synthase catalyzes the synthesis of cardiolipin by transferring a phosphatidyl group from a second CDP-diacylglycerol to PG. It requires a divalent metal cation cofactor.

References:
PMID 15057822, PMID 22673903, PMID 15489334, PMID 15632090